One subsystem of 1321783.0 (lanl/friendlyNets), a genome-scale metabolic model of Peptostreptococcaceae bacterium oral taxon 113: 4 reactions and 8 genes.
The model file names no subsystems; reactions are grouped by the subsystem or pathway that their identifiers have in BiGG, VMH, KEGG or MetaCyc, so a group may be only a fragment of its pathway.

reaction | equation | compartment | EC | gene rule | PMID
(3R)-3-Hydroxybutanoyl-CoA hydro-lyase | (R)-3-Hydroxybutanoyl-CoA <-> Crotonyl-CoA + H2O | cytosol | 4.2.1.55 | ERJ80691.1 or ERJ84001.1 or ERJ82521.1 or ERJ83353.1 | -
(R,R)-tartrate hydro-lyase (oxaloacetate-forming) | Tartrate -> Oxaloacetate + H2O | cytosol | 4.2.1.32 | ERJ81098.1 or ERJ81099.1 | -
Formate:NAD+ oxidoreductase | NAD + Formate -> NADH + CO2 | cytosol | 1.17.1.9, 1.2.1.2 | ERJ80219.1 | -
2-Phosphoglycolate phosphohydrolase | 2-Phosphoglycolate + H2O -> Glycolate + Phosphate | cytosol | 3.1.3.18 | ERJ83043.1 | -

Genes: ERJ80691.1, ERJ84001.1, ERJ82521.1, ERJ83353.1, ERJ81098.1, ERJ81099.1, ERJ80219.1, ERJ83043.1

Subsystem: Glyoxylate and dicarboxylate metabolism